Lysine degradation in Acinetobacter sp. CIP 64.2
Subsystem of 1217694.0 (lanl/friendlyNets), a genome-scale metabolic model of Acinetobacter sp. CIP 64.2. It holds 5 reactions and 6 genes.
The model file names no subsystems; reactions are grouped by the subsystem or pathway that their identifiers have in BiGG, VMH, KEGG or MetaCyc, so a group may be only a fragment of its pathway.

reaction | equation | compartment | EC | gene rule | PMID
rxn01729_c0: glutarate-semialdehyde:NAD+ oxidoreductase | 5-Oxopentanoate + H2O + NAD → Glutarate + NADH + 2 H+ | cytosol | 1.2.1.20 | ENX18404.1 or ENX18405.1 | -
rxn00311_c0: L-lysine,NADPH:oxygen oxidoreductase (6-hydroxylating) | L-Lysine + NADPH + O2 → N6-Hydroxy-L-lysine + H2O + NADP | cytosol | 1.14.13.59 | ENX15374.1 | -
rxn02266_c0: Acetyl-CoA:N6-hydroxy-L-lysine 6-acetyltransferase | Acetyl-CoA + N6-Hydroxy-L-lysine → N6-Acetyl-N6-hydroxylysine + CoA | cytosol | 2.3.1.102 | ENX15375.1 or ENX15376.1 | -
rxn00321_c0: L-Lysine 2,3-aminomutase | L-Lysine ⇌ L-beta-Lysine | cytosol | 5.4.3.2 | ENX12495.1 | -
rxn02916_c0: 6-Amino-2-oxohexanoate cyclation | 2-Oxo-6-aminocaproate → delta1-Piperideine-2-carboxylate + H2O + H+ | cytosol | - | - | -